Cardiolipin Biosynthesis CL(10:0/a-17:0/i-20:0/i-21:0) (SMP0602232)

Organism: Rattus norvegicus
Category: Metabolite Pathway / Metabolic
Propagated by homology from SMP0180064

Summary:
Cardiolipin (CL) is an important component of the inner mitochondrial membrane where it constitutes about 20% of the total lipid composition. It is essential for the optimal function of numerous enzymes that are involved in mitochondrial energy metabolism (Wikipedia). Cardiolipin biosynthesis occurs mainly in the mitochondria, but there also exists an alternative synthesis route for CDP-diacylglycerol that takes place in the endoplasmic reticulum. This second route may supplement this pathway. All membrane-localized enzymes are coloured dark green in the image. First, dihydroxyacetone phosphate (or glycerone phosphate) from glycolysis is used by the cytosolic enzyme glycerol-3-phosphate dehydrogenase [NAD(+)] to synthesize sn-glycerol 3-phosphate. Second, the mitochondrial outer membrane enzyme glycerol-3-phosphate acyltransferase esterifies an acyl-group to the sn-1 position of sn-glycerol 3-phosphate to form 1-acyl-sn-glycerol 3-phosphate (lysophosphatidic acid or LPA). Third, the enzyme 1-acyl-sn-glycerol-3-phosphate acyltransferase converts LPA into phosphatidic acid (PA or 1,2-diacyl-sn-glycerol 3-phosphate) by esterifying an acyl-group to the sn-2 position of the glycerol backbone. PA is then transferred to the inner mitochondrial membrane to continue cardiolipin synthesis. Fourth, magnesium-dependent phosphatidate cytidylyltransferase catalyzes the conversion of PA into CDP-diacylglycerol. Fifth, CDP-diacylglycerol--glycerol-3-phosphate 3-phosphatidyltransferase synthesizes phosphatidylglycerophosphate (PGP). Sixth, phosphatidylglycerophosphatase and protein-tyrosine phosphatase dephosphorylates PGP to form phosphatidylglycerol (PG). Last, cardiolipin synthase catalyzes the synthesis of cardiolipin by transferring a phosphatidyl group from a second CDP-diacylglycerol to PG. It requires a divalent metal cation cofactor.

References:
PMID 15057822, PMID 22673903, PMID 15489334, PMID 15632090